B_bin.33 (SizheQiu/OralMicroIX): Nucleotide Metabolism
Organism: an organism or community that the file does not name
16 reactions and 4 genes.
The model file names no subsystems; reactions are grouped by the subsystem or pathway that their identifiers have in BiGG, VMH, KEGG or MetaCyc, so a group may be only a fragment of its pathway.

1. Adenylate kinase (Inorganic triphosphate) (ADK2), EC 2.7.4.3
   AMP + Inorganic triphosphate <=> ADP + Diphosphate  (cytosol)
   Genes: k141_659670_length_20904_cov_59_4715_16
   MetaNetX MNXR95451

2. Adenylate kinase (Inorganic triphosphate) (ADK2_1)
   AMP + Inorganic triphosphate <=> ADP + Diphosphate  (cytosol)
   Genes: k141_659670_length_20904_cov_59_4715_16

3. ATP pyridoxal 5'-phosphotransferase (ATPX5P)
   ATP + Pyridoxamine => ADP + Pyridoxamine 5'-phosphate + H+  (cytosol)

4. Carbamate kinase (CBMKr2)
   ATP + CO2 + Ammonium => ADP + Carbamoyl phosphate + 2 H+  (cytosol)
   Genes: k141_493006_length_12315_cov_48_0000_7

5. Cytidylate kinase (dCMP,dGTP) (CYTK11_1)
   Cytidine + DGTP <=> CMP + DGDP + H+  (cytosol)

6. Deoxyuridine phosphorylase (DURIPP_1)
   Deoxyuridine + Phosphate <=> 2-Deoxy-D-ribose 1-phosphate + Uracil  (cytosol)
   Genes: k141_1014377_length_18159_cov_45_7787_4 or k141_169954_length_42291_cov_49_0000_2

7. Purine-nucleoside phosphorylase (Deoxyadenosine) (PUNP2_1)
   Deoxyadenosine + Phosphate <=> 2-Deoxy-D-ribose 1-phosphate + Adenine  (cytosol)
   Genes: k141_1014377_length_18159_cov_45_7787_4

8. Purine-nucleoside phosphorylase (Deoxyguanosine) (PUNP4_1)
   Deoxyguanosine + Phosphate <=> 2-Deoxy-D-ribose 1-phosphate + Guanine  (cytosol)
   Genes: k141_1014377_length_18159_cov_45_7787_4

9. Purine-nucleoside phosphorylase (Deoxyinosine) (PUNP6_1)
   Deoxyinosine + Phosphate <=> 2-Deoxy-D-ribose 1-phosphate + Hypoxanthine  (cytosol)
   Genes: k141_1014377_length_18159_cov_45_7787_4

10. Purine-nucleoside phosphorylase (Inosine) (PUNP5_1)
   Inosine + Phosphate <=> Hypoxanthine + Alpha-D-Ribose 1-phosphate  (cytosol)
   Genes: k141_1014377_length_18159_cov_45_7787_4

11. Purine-nucleoside phosphorylase (Adenosine) (PUNP1_1)
   Adenosine + Phosphate <=> Adenine + Alpha-D-Ribose 1-phosphate  (cytosol)
   Genes: k141_1014377_length_18159_cov_45_7787_4

12. Purine-nucleoside phosphorylase (Xanthosine) (PUNP7_1)
   Phosphate + Xanthosine <=> Alpha-D-Ribose 1-phosphate + Xanthine  (cytosol)
   Genes: k141_1014377_length_18159_cov_45_7787_4

13. Pyrimidine-nucleoside phosphorylase (cytosine) (PYNP1_1)
   Cytidine + Phosphate <=> Cytosine + Alpha-D-Ribose 1-phosphate  (cytosol)
   Genes: k141_169954_length_42291_cov_49_0000_2

14. NAD kinase dTTP (NADKd)
   DTTP + Nicotinamide adenine dinucleotide <=> DTDP + Nicotinamide adenine dinucleotide phosphate + H+  (cytosol)

15. Purine-nucleoside phosphorylase (Guanosine) (PUNP3_1)
   Guanosine + Phosphate => Guanine + Alpha-D-Ribose 1-phosphate  (cytosol)
   Genes: k141_1014377_length_18159_cov_45_7787_4

16. Pyrimidine-nucleoside phosphorylase (uracil) (PYNP2r_1)
   Phosphate + Uridine => Alpha-D-Ribose 1-phosphate + Uracil  (cytosol)
   Genes: k141_169954_length_42291_cov_49_0000_2

Genes: k141_659670_length_20904_cov_59_4715_16, k141_493006_length_12315_cov_48_0000_7, k141_1014377_length_18159_cov_45_7787_4, k141_169954_length_42291_cov_49_0000_2